One subsystem of Lactobacillus plantarum strain Lp813 (Tjmoutinho/Lactobacillus), a genome-scale metabolic model of Lactiplantibacillus plantarum: 15 reactions and 18 genes.
The model file names no subsystems; reactions are grouped by the subsystem or pathway that their identifiers have in BiGG, VMH, KEGG or MetaCyc, so a group may be only a fragment of its pathway.

reaction | equation | compartment | EC | gene rule | PMID
ATP:L-arabinose 1-phosphotransferase | ATP + L-Arabinose <=> ADP + H+ + beta-L-Arabinose 1-phosphate | cytosol | 2.7.1.46 | 1590_._485_._peg_._1296 | -
CDP-3,6-dideoxy-D-glucose 2-epimerase | CDPparatose <=> CDPtyvelose | cytosol | 5.1.3.10 | 1590_._485_._peg_._1792 | -
N-Acetyl-D-glucosamine-6-phosphate amidohydrolase | H2O + N-Acetyl-D-glucosamine 6-phosphate <=> Acetate + D-Glucosamine phosphate | cytosol | 3.5.1.25 | 1590_._485_._peg_._1748 | -
D-glucosamine-6-phosphate aminohydrolase (ketol isomerizing) | H2O + D-Glucosamine phosphate => NH3 + D-fructose-6-phosphate | cytosol | 3.5.99.6 | 1590_._485_._peg_._2098 | -
D-Glucosamine 1-phosphate 1,6-phosphomutase | D-Glucosamine1-phosphate <=> D-Glucosamine phosphate | cytosol | 5.4.2.10 | 1590_._485_._peg_._1414 | -
N-Acetyl-D-glucosamine 6-phosphate 2-epimerase | N-Acetyl-D-glucosamine 6-phosphate <=> N-Acetylmannosamine 6-phosphate | cytosol | 5.1.3.9 | 1590_._485_._peg_._3597 | -
ATP:N-acyl-D-mannosamine 6-phosphotransferase | ATP + N-Acetyl-D-mannosamine <=> ADP + H+ + N-Acetylmannosamine 6-phosphate | cytosol | 2.7.1.60 | 1590_._485_._peg_._972 | -
UDP-N-acetylmuramate:NADP+ oxidoreductase | NADP + UDP-MurNAc <=> NADPH + H+ + UDP-N-acetylglucosamine enolpyruvate | cytosol | 1.1.1.158, 1.3.1.98 | 1590_._485_._peg_._1408 | -
Phosphoenolpyruvate:UDP-N-acetyl-D-glucosamine 1-carboxyvinyl-transferase | UDP-N-acetylglucosamine + Phosphoenolpyruvate <=> Phosphate + UDP-N-acetylglucosamine enolpyruvate | cytosol | 2.5.1.7 | 1590_._485_._peg_._1679 or 1590_._485_._peg_._2265 | -
Acetyl-CoA:D-glucosamine-1-phosphate N-acetyltransferase | Acetyl-CoA + D-Glucosamine1-phosphate => CoA + H+ + N-Acetyl-D-glucosamine1-phosphate | cytosol | 2.3.1.157 | 1590_._485_._peg_._1660 and 1590_._485_._peg_._1660 | -
UTP:N-acetyl-alpha-D-glucosamine-1-phosphate uridylyltransferase | UTP + N-Acetyl-D-glucosamine1-phosphate <=> PPi + UDP-N-acetylglucosamine | cytosol | 2.7.7.23 | (1590_._485_._peg_._1660 and 1590_._485_._peg_._1660) or (1590_._485_._peg_._2179 or 1590_._485_._peg_._2648 or 1590_._485_._peg_._77) | -
UDP-N-acetyl-D-glucosamine 2-epimerase | H2O + UDP-N-acetylglucosamine => UDP + N-Acetyl-D-mannosamine | cytosol | 3.2.1.183, 5.1.3.14 | 1590_._485_._peg_._1792 | -
UDP-N-acetyl-D-glucosamine 4-epimerase | UDP-N-acetylglucosamine <=> UDP-N-acetyl-D-galactosamine | cytosol | 5.1.3.2, 5.1.3.7 | 1590_._485_._peg_._2174 or 1590_._485_._peg_._2536 or 1590_._485_._peg_._435 | -
UDP-N-acetyl-D-glucosamine 2-epimerase | UDP-N-acetylglucosamine <=> UDP-N-acetyl-D-mannosamine | cytosol | 5.1.3.14 | 1590_._485_._peg_._1792 | -
ATP:D-galacturonate 1-phosphotransferase | ATP + D-Galacturonate <=> ADP + H+ + D-Galacturonate 1-phosphate | cytosol | 2.7.1.44 | 1590_._485_._peg_._2022 | -

Genes: 1590_._485_._peg_._1296, 1590_._485_._peg_._1792, 1590_._485_._peg_._2174, 1590_._485_._peg_._2536, 1590_._485_._peg_._435, 1590_._485_._peg_._1748, 1590_._485_._peg_._972, 1590_._485_._peg_._2098, 1590_._485_._peg_._3597, 1590_._485_._peg_._1408, 1590_._485_._peg_._1679, 1590_._485_._peg_._2265, 1590_._485_._peg_._1660, 1590_._485_._peg_._2022, 1590_._485_._peg_._1414, 1590_._485_._peg_._2179, 1590_._485_._peg_._2648, 1590_._485_._peg_._77

Subsystem: Amino sugar and nucleotide sugar metabolism